Lysine biosynthesis in an organism or community that the file does not name
Subsystem of SRR9220403.asm1 (Gibbons-Lab/2021_microbiome_course_data), a genome-scale metabolic model of an organism or community that the file does not name. It holds 4 reactions and 2 genes.
The model file names no subsystems; reactions are grouped by the subsystem or pathway that their identifiers have in BiGG, VMH, KEGG or MetaCyc, so a group may be only a fragment of its pathway.

reaction | equation | compartment | EC | gene rule | PMID
AACT | Acetyl-CoA + 2-Oxoglutarate + H2O + 2 H+ ⇌ CoA + 2 Hydroxybutane 1 2 4 tricarboxylate C7H7O7 | cytosol | - | k141_878_36 | -
HCITI | 2 Hydroxybutane 1 2 4 tricarboxylate C7H7O7 ⇌ Homoisocitrate C7H7O7 | cytosol | - | - | -
HICITD | Homoisocitrate C7H7O7 + NAD+ ⇌ 2 Oxoadipate + CO2 + 3 H+ + NADH | cytosol | - | k141_878_36 | -
Dihydrodipicolinate reductase (NADH) reversible | 2,3-Dihydrodipicolinate + H+ + NADH → NAD+ + 2,3,4,5-Tetrahydrodipicolinate | cytosol | 1.3.1.26 | k141_878_80 | -